# Biosynthesis of unsaturated fatty acids - Enterobacter sp. R4-368
KEGG pathway enr01040
Organism: Enterobacter sp. R4-368 (Prokaryotes > Bacteria > Enterobacteria > Enterobacter)
Derived from the reference map by orthology, which does not show that the pathway is active here.
Class: Metabolism > Lipid metabolism

Reactions
Palmitoyl-CoA => Hexadecanoic acid. Palmitoyl-CoA + H2O <=> CoA + Hexadecanoic acid (R01274, EC 3.1.2.2, 3.1.2.20, 3.1.2.-). Catalysed by acyl-CoA thioesterase I: H650_21055; acyl-CoA thioesterase II: H650_20760; acyl-CoA thioesterase: H650_01810.
